SRR9222073.asm1 (Gibbons-Lab/2021_microbiome_course_data): Valine, leucine, and isoleucine metabolism
Organism: an organism or community that the file does not name
22 reactions and 10 genes.
The model file names no subsystems; reactions are grouped by the subsystem or pathway that their identifiers have in BiGG, VMH, KEGG or MetaCyc, so a group may be only a fragment of its pathway.

1. 3-hydroxyisobutyryl-CoA hydrolase, EC 3.1.2.4
   (S)-3-Hydroxyisobutyryl-CoA + H2O => 3-Hydroxy-2-methylpropanoate + CoA + H+  (cytosol)

2. 3-hydroxyisobutyrate dehydrogenase, EC 1.1.1.35
   3-Hydroxy-2-methylpropanoate + NAD+ => H+ + (S)-Methylmalonate semialdehyde + NADH  (cytosol)
   Genes: k79_97_69

3. L 3 aminoisobutyrate transaminase
   L-Alanine + (S)-Methylmalonate semialdehyde <=> L-3-Amino-isobutanoate + Pyruvate  (cytosol)

4. Valine-pyruvate aminotransferase, EC 2.6.1.66
   3-Methyl-2-oxobutanoate + L-Alanine <=> Pyruvate + L-Valine  (cytosol)
   Genes: k79_11_50

5. 2-aceto-2-hydroxybutanoate synthase, EC 2.2.1.6
   2-Oxobutanoate + H+ + Pyruvate => (S)-2-Aceto-2-hydroxybutanoate + CO2  (cytosol)

6. Ketol-acid reductoisomerase (2-Acetolactate), EC 1.1.1.86
   (S)-2-Aceto-2-hydroxybutanoate + H+ + NADPH <=> (R)-2,3-Dihydroxy-3-methylpentanoate + NADP+  (cytosol)

7. Dihydroxy-acid dehydratase (2,3-dihydroxy-3-methylpentanoate), EC 4.2.1.9
   (R)-2,3-Dihydroxy-3-methylpentanoate => (S)-3-Methyl-2-oxopentanoate + H2O  (cytosol)

8. Isoleucine transaminase, EC 2.6.1.42
   2-Oxoglutarate + L-Isoleucine <=> (S)-3-Methyl-2-oxopentanoate + L-Glutamate  (cytosol)
   Genes: k79_56_54

9. Leucine transaminase, EC 2.6.1.42, 2.6.1.6, 2.6.1.67
   2-Oxoglutarate + L-Leucine <=> 4-Methyl-2-oxopentanoate + L-Glutamate  (cytosol)
   Genes: k79_56_54

10. Valine transaminase, EC 2.6.1.42, 2.6.1.6
   2-Oxoglutarate + L-Valine <=> 3-Methyl-2-oxobutanoate + L-Glutamate  (cytosol)
   Genes: k79_56_54

11. 2-isopropylmalate synthase, EC 2.3.3.13
   3-Methyl-2-oxobutanoate + Acetyl-CoA + H2O => 3-Carboxy-3-hydroxy-4-methylpentanoate + CoA + H+  (cytosol)
   Genes: k79_11_68

12. 2-isopropylmalate hydratase, EC 4.2.1.33
   2-Isopropylmaleate + H2O <=> 3-Carboxy-3-hydroxy-4-methylpentanoate  (cytosol)
   Genes: k79_11_69

13. Acetolactate synthase, EC 2.2.1.6
   H+ + 2 Pyruvate => (S)-2-Acetolactate + CO2  (cytosol)

14. Ketol-acid reductoisomerase (2,3-dihydroxy-3-methylbutanoate), EC 1.1.1.383, 1.1.1.86
   (R)-2,3-Dihydroxy-3-methylbutanoate + NADP+ <=> (S)-2-Acetolactate + H+ + NADPH  (cytosol)

15. Acyl CoA dehydrogenase  isobutyryl CoA, EC 1.3.99.2
   2 Isobutyryl-CoA + O2 => 2 2-Methylprop-2-enoyl-CoA + 2 H2O  (cytosol)

16. IBHH
   2 methylbutyraldehyde + NADH <=> H+ + Isobutanol + NAD+  (cytosol)
   Genes: k79_80_55 or k79_87_28

17. 3-isopropylmalate dehydrogenase, EC 1.1.1.85
   3-Carboxy-2-hydroxy-4-methylpentanoate + NAD+ => 3-Carboxy-4-methyl-2-oxopentanoate + H+ + NADH  (cytosol)
   Genes: k79_11_70

18. 2-Oxo-4-methyl-3-carboxypentanoate decarboxylation, EC 1.1.1.85
   3-Carboxy-4-methyl-2-oxopentanoate + H+ => 4-Methyl-2-oxopentanoate + CO2  (cytosol)
   Genes: k79_11_70 or k79_56_54 (can also be spontaneous)

19. 3-isopropylmalate dehydratase, EC 4.2.1.33
   3-Carboxy-2-hydroxy-4-methylpentanoate <=> 2-Isopropylmaleate + H2O  (cytosol)
   Genes: k79_11_69

20. Methylmalonate semialdehyde dehydrogenase, EC 1.2.1.27
   2-Methyl-3-oxopropanoate + CoA + NAD+ => CO2 + NADH + Propanoyl-CoA  (cytosol)

21. L-threonine deaminase, EC 4.3.1.19
   L-Threonine => 2-Oxobutanoate + Ammonium  (cytosol)
   Genes: k79_124_15 or k79_133_41

22. Dihydroxy-acid dehydratase (2,3-dihydroxy-3-methylbutanoate), EC 4.2.1.9
   (R)-2,3-Dihydroxy-3-methylbutanoate => 3-Methyl-2-oxobutanoate + H2O  (cytosol)

Genes: k79_97_69, k79_80_55, k79_87_28, k79_56_54, k79_11_70, k79_11_69, k79_11_68, k79_124_15, k79_133_41, k79_11_50